Cardiolipin Biosynthesis CL(14:0/16:0/18:1(11Z)/22:1(13Z)) (SMP0096577, PW097600)

Organism: Drosophila melanogaster
Category: Metabolite Pathway / Metabolic

Summary:
Cardiolipin (CL) is an important component of the inner mitochondrial membrane where it constitutes about 20% of the total lipid composition. It is essential for the optimal function of numerous enzymes that are involved in mitochondrial energy metabolism (Wikipedia). Cardiolipin biosynthesis occurs mainly in the mitochondria, but there also exists an alternative synthesis route for CDP-diacylglycerol that takes place in the endoplasmic reticulum. This second route may supplement this pathway. All membrane-localized enzymes are coloured dark green in the image. First, dihydroxyacetone phosphate (or glycerone phosphate) from glycolysis is used by the cytosolic enzyme glycerol-3-phosphate dehydrogenase [NAD(+)] to synthesize sn-glycerol 3-phosphate. Second, the mitochondrial outer membrane enzyme glycerol-3-phosphate acyltransferase esterifies an acyl-group to the sn-1 position of sn-glycerol 3-phosphate to form 1-acyl-sn-glycerol 3-phosphate (lysophosphatidic acid or LPA). Third, the enzyme 1-acyl-sn-glycerol-3-phosphate acyltransferase converts LPA into phosphatidic acid (PA or 1,2-diacyl-sn-glycerol 3-phosphate) by esterifying an acyl-group to the sn-2 position of the glycerol backbone. PA is then transferred to the inner mitochondrial membrane to continue cardiolipin synthesis. Fourth, magnesium-dependent phosphatidate cytidylyltransferase catalyzes the conversion of PA into CDP-diacylglycerol. Fifth, CDP-diacylglycerol--glycerol-3-phosphate 3-phosphatidyltransferase synthesizes phosphatidylglycerophosphate (PGP). Sixth, phosphatidylglycerophosphatase and protein-tyrosine phosphatase dephosphorylates PGP to form phosphatidylglycerol (PG). Last, cardiolipin synthase catalyzes the synthesis of cardiolipin by transferring a phosphatidyl group from a second CDP-diacylglycerol to PG. It requires a divalent metal cation cofactor.

Proteins:
Phosphatidate cytidylyltransferase (CdsA-RA, B6IDT4); BcDNA.GH07066 (mino, Q9Y137); 1-acyl-sn-glycerol-3-phosphate acyltransferase (Agpat1, Q9VYJ4); Glycerol-3-phosphate dehydrogenase [NAD(+)], cytoplasmic (Gpdh, Q9VML0); CDP-diacylglycerol--glycerol-3-phosphate 3-phosphatidyltransferase (PL D, Q9VE36); Phosphatidylglycerophosphatase and protein-tyrosine phosphatase 1 (PTPMT1, Q9VCI6); Probable cardiolipin synthase (CMP-forming) (CLS, Q9VBN4)

Metabolites:
CDP-DG(14:0/16:0); CDP-DG(18:1(11Z)/22:1(13Z)); CL(14:0/16:0/18:1(11Z)/22:1(13Z)); Coenzyme A; Cytidine monophosphate; Cytidine triphosphate; Dihydroxyacetone phosphate; Glycerol 3-phosphate; Hydrogen Ion; LPA(14:0/0:0); NAD; NADH; PA(14:0/16:0); PG(14:0/16:0); PGP(14:0/16:0); Palmityl-CoA; Phosphate; Pyrophosphate; Tetradecanoyl-CoA; Water

Steps:
1. NADH + Dihydroxyacetone phosphate + Hydrogen Ion => NAD + Glycerol 3-phosphate; catalyst: Glycerol-3-phosphate dehydrogenase [NAD(+)], cytoplasmic (Gpdh)
2. Tetradecanoyl-CoA + Glycerol 3-phosphate => Coenzyme A + LPA(14:0/0:0); catalyst: BcDNA.GH07066 (mino)
3. Palmityl-CoA + LPA(14:0/0:0) => Coenzyme A + PA(14:0/16:0); catalyst: 1-acyl-sn-glycerol-3-phosphate acyltransferase (Agpat1)
4. Transport: PA(14:0/16:0) [Mitochondrial Outer Membrane] => PA(14:0/16:0) [Mitochondrial Inner Membrane]
5. Cytidine triphosphate + PA(14:0/16:0) => CDP-DG(14:0/16:0) + Pyrophosphate; catalyst: Phosphatidate cytidylyltransferase (CdsA-RA); EC 2.7.7.41
6. CDP-DG(14:0/16:0) + Glycerol 3-phosphate => PGP(14:0/16:0) + Cytidine monophosphate; catalyst: CDP-diacylglycerol--glycerol-3-phosphate 3-phosphatidyltransferase (PL D); EC 2.7.8.5
7. PGP(14:0/16:0) + Water => PG(14:0/16:0) + Phosphate; catalyst: Phosphatidylglycerophosphatase and protein-tyrosine phosphatase 1 (PTPMT1)
8. CDP-DG(18:1(11Z)/22:1(13Z)) + PG(14:0/16:0) => Cytidine monophosphate + CL(14:0/16:0/18:1(11Z)/22:1(13Z)); catalyst: Probable cardiolipin synthase (CMP-forming) (CLS)

Linked pathways:
Glycolysis via Dihydroxyacetone phosphate

References:
PMID 21676256, PMID 22409430, PMID 21985965, PMID 10731132, PMID 12537568, PMID 12537572